AGORA2 Campylobacter coli 111 3: Xenobiotics metabolism
Organism: Campylobacter coli 111 3
25 reactions and 18 genes.

- Aldophosphamide + proton + Nicotinamide adenine dinucleotide - reduced ⇌ Alcophosphamide + Nicotinamide adenine dinucleotide in the cytosol. alcophosphamide:NAD+ oxidoreductase, encoded by WP_002782240.1 or CCO1_RS04945.
- Water + Nicotinamide adenine dinucleotide + o-Formylbenzoic acid ⇌ 2 proton + Nicotinamide adenine dinucleotide - reduced + Phthalate in the cytosol. 2-carboxybenzaldehyde dehydrogenase, encoded by CCO1_RS08295 or WP_002780035.1.
- 6-Oxohexanoate + proton ⇌ Cyclohexan-1,2-dione + Water in the cytosol. cyclohexane-1,2-dione acylhydrolase (decyclizing), encoded by FOC43_RS07425.
- cis-3-Chloro-2-propene-1-ol + Nicotinamide adenine dinucleotide ⇌ cis-3-Chloroallyl aldehyde + proton + Nicotinamide adenine dinucleotide - reduced in the cytosol. cis-3-Chloro-2-propene-1-ol:NAD+ oxidoreductase, encoded by CCO1_RS04945 or WP_002782240.1.
- 5,6-Dihydro-5-fluorouracil + Water ⇌ alpha-Fluoro-beta-ureidopropionic acid + proton in the cytosol. 5,6-dihydro-5-fluorouracil amidohydrolase, encoded by CCO1_RS02770.
- 5-Deoxy-5-fluorocytidine + Water + proton ⇌ 5-Deoxy-5-fluorouridine + Ammonium in the cytosol. 5-deoxy-5-fluorocytidine aminohydrolase, encoded by CCO1_RS07115.
- formaldehyde + Mycothiol + Nicotinamide adenine dinucleotide ⇌ proton + Nicotinamide adenine dinucleotide - reduced + S-Formylmycothiol in the cytosol. formaldehyde:NAD+ oxidoreductase (mycothiol-formylating), encoded by CCO1_RS08295 or WP_002780035.1.
- 5-Fluorodeoxyuridine + ATP ⇌ 5-Fluorodeoxyuridine monophosphate + ADP in the cytosol. ATP:5-fluorodeoxyuridine 5-phosphotransferase, encoded by WP_002781598.1.
- 5-Fluorouracil + proton + 5-Phospho-alpha-D-ribose 1-diphosphate ⇌ 5-Fluorouridine monophosphate + Diphosphate in the cytosol. 5-fluorouridine monophosphate:diphosphate phospho-alpha-D-ribosyl-transferase, encoded by WP_002781846.1 or CCO1_RS02335.
- ATP + Guanidinoethyl methyl phosphate ⇌ ADP + proton + N-Phosphoguanidinoethyl methyl phosphate in the cytosol. ATP:guanidinoethyyl-methyl-phosphate phosphotransferase, encoded by CCO1_RS06725.
- Chloral Hydrate + proton + Nicotinamide adenine dinucleotide - reduced → Trichloroethanol + Water + Nicotinamide adenine dinucleotide in the cytosol. Trichloroethanol:NAD+ Oxidoreductase (EC 1.1.1.1), encoded by WP_002782240.1 or CCO1_RS04945. KEGG R07105.
- 2-Hydroxy-4-hydroxymethyl-benzaldehyde + Water + Nicotinamide adenine dinucleotide ⇌ 4-Hydroxymethylsalicylate + 2 proton + Nicotinamide adenine dinucleotide - reduced in the cytosol. 4-Hydroxymethylsalicylaldehyde: NAD+ Oxidoreductase, encoded by WP_002780035.1 or CCO1_RS08295.
- 1-Hydroxy-2-naphthaldehyde + Water + Nicotinamide adenine dinucleotide ⇌ 1-Hydroxy-2-naphthoate + 2 proton + Nicotinamide adenine dinucleotide - reduced in the cytosol. 1-Hydroxy-2-naphthaldehyde: NAD+ Oxidoreductase, encoded by WP_002780035.1 or CCO1_RS08295.
- 4-Hydroxy-5-phenyltetrahydro-1,3-oxazin-2-one + Nicotinamide adenine dinucleotide ⇌ 5-Phenyl-1,3-oxazinane-2,4-dione + proton + Nicotinamide adenine dinucleotide - reduced in the cytosol. 4-hydroxy-5-phenyltetrahydro-1,3-oxazin-2-one:NAD+ oxidoreductase, encoded by WP_002782240.1 or CCO1_RS04945.
- ATP + Deoxy-5-methylcytidylate ⇌ 5-Methyldeoxycytidine diphosphate + ADP in the cytosol. ATP:5-methyldeoxycytidine-5-phosphate phosphotransferase, encoded by pyrH.
- Water + 2-Hydroxy-3-methylbenzaldehyde + Nicotinamide adenine dinucleotide ⇌ 3-Methylsalicylate + 2 proton + Nicotinamide adenine dinucleotide - reduced in the cytosol. 3-Methylsalicylaldehyde: NAD+ Oxidoreductase, encoded by WP_002780035.1 or CCO1_RS08295.
- 1-Naphthaldehyde + Water + Nicotinamide adenine dinucleotide ⇌ alpha-Naphthoic acid + 2 proton + Nicotinamide adenine dinucleotide - reduced in the cytosol. 1-Naphthaldehyde: NAD+ Oxidoreductase, encoded by WP_002780035.1 or CCO1_RS08295.
- 2-Naphthaldehyde + Water + Nicotinamide adenine dinucleotide ⇌ beta-Naphthoic acid + 2 proton + Nicotinamide adenine dinucleotide - reduced in the cytosol. 2-Naphthaldehyde: NAD+ Oxidoreductase, encoded by WP_002780035.1 or CCO1_RS08295.
- Water + Penicillin ⇌ proton + Penicilloic acid in the cytosol. Penicillin hydrolase, encoded by CCO1_RS02770.
- Water + Pentanamide ⇌ Valeric Acid + Ammonium in the cytosol. Pentanamide amidohydrolase, encoded by WP_002781038.1 or WP_002781026.1 or WP_002781024.1.
- Water + Penicillin G → Benzylpenicilloic acid + proton in the cytosol. Penicillin G Hydrolase, encoded by CCO1_RS02770.
- 2-Phenyl-1,3-propanediol monocarbamate + Nicotinamide adenine dinucleotide ⇌ 3-Carbamoyl-2-phenylpropionaldehyde + proton + Nicotinamide adenine dinucleotide - reduced in the cytosol. 2-phenyl-1,3-propanediol monocarbamate:NAD+ oxidoreductase, encoded by WP_002782240.1 or CCO1_RS04945.
- Nicotinamide adenine dinucleotide + trans-3-Chloro-2-propene-1-ol ⇌ proton + Nicotinamide adenine dinucleotide - reduced + trans-3-Chloroallyl aldehyde in the cytosol. trans-3-Chloro-2-propene-1-ol:NAD+ oxidoreductase, encoded by WP_002782240.1 or CCO1_RS04945.
- 6-Thioinosine 5-monophosphate + Water + Nicotinamide adenine dinucleotide ⇌ 6-Thioxanthine 5-monophosphate + proton + Nicotinamide adenine dinucleotide - reduced in the cytosol. 6-thioinosine 5-monophosphate:NAD+ oxidoreductase, encoded by WP_002780278.1.
- ATP + Viomycin ⇌ ADP + proton + O-Phosphoviomycin in the cytosol. ATP:viomycin O-phosphotransferase, encoded by FOC43_RS06245 or CCO1_RS00215.

Genes: WP_002782240.1, CCO1_RS04945, CCO1_RS08295, WP_002780035.1, FOC43_RS07425, CCO1_RS02770, CCO1_RS07115, WP_002781598.1, WP_002781846.1, CCO1_RS02335, CCO1_RS06725, pyrH, WP_002781038.1, WP_002781026.1, WP_002781024.1, WP_002780278.1, FOC43_RS06245, CCO1_RS00215